Lactobacillus paracollinoides strain TMW 1.1979 (Tjmoutinho/Lactobacillus), a genome-scale metabolic model of Secundilactobacillus paracollinoides: subsystems with one or two reactions
The model file names no subsystems; reactions are grouped by the subsystem or pathway that their identifiers have in BiGG, VMH, KEGG or MetaCyc, so a group may be only a fragment of its pathway.

S-adenosyl-L-methionine cycle I
1. S-ribosylhomocysteine lyase (rxn05958_c), EC 4.4.1.21
   S-Ribosylhomocysteine -> Homocysteine + 4-5-dihydroxy-2-3-pentanedione  (cytosol)
   Genes: 240427_._19_._peg_._1386 or 240427_._19_._peg_._1706

superpathway of purines degradation in plants
1. Guanosine aminohydrolase (rxn01547_c), EC 3.5.4.15
   H2O + H+ + Guanosine <-> NH3 + Xanthosine  (cytosol)
   Genes: 240427_._19_._peg_._1443

homospermidine biosynthesis
1. Spermidine:putrescine 4-aminobutyltransferase (propane-1,3-diamine-forming) (rxn01405_c), EC 2.5.1.44, 2.5.1.45
   Putrescine + Spermidine <-> 1,3-Propanediamine + Homospermidine  (cytosol)
   Genes: 240427_._19_._peg_._701

Ethylbenzene degradation
1. 2-Hydroxy-6-oxo-octa-2,4-dienoate acylhydrolase (rxn03667_c), EC 3.7.1.-
   H2O + 2-Hydroxy-6-oxo-octa-2,4-dienoate <-> H+ + Propionate + Oxopent-4-enoate  (cytosol)
   Genes: 240427_._19_._peg_._1560

(aminomethyl)phosphonate degradation
1. diphosphate phosphohydrolase (rxn00001_c), EC 3.6.1.1
   H2O + PPi -> 2 Phosphate + H+  (cytosol)
   Genes: 240427_._19_._peg_._2532

Tropane, piperidine and pyridine alkaloid biosynthesis
1. Putrescine:putrescine 4-aminobutyltransferase (ammonia-forming) (rxn00015_c), EC 2.5.1.44
   2 Putrescine <-> NH3 + Homospermidine  (cytosol)
   Genes: 240427_._19_._peg_._701

Phosphonate and phosphinate metabolism
1. CTP:ethanolamine-phosphate cytidylyltransferase (rxn02961_c), EC 2.7.7.14
   CTP + Ciliatine <-> PPi + H+ + CMPciliatine  (cytosol)
   Genes: 240427_._19_._peg_._2756
2. (2-Aminoethyl)phosphonate:pyruvate aminotransferase (rxn02900_c), EC 2.6.1.37
   Pyruvate + Ciliatine <-> L-Alanine + Phosphonoacetaldehyde  (cytosol)
   Genes: 240427_._19_._peg_._872 or 240427_._19_._peg_._873

iron reduction and absorption
1. Fe2+:NAD+ oxidoreductase (rxn00068_c), EC 1.16.1.7
   NAD + H+ + 2 Fe2+ <-> NADH + 2 fe3  (cytosol)
   Genes: 240427_._19_._peg_._226

Ascorbate and aldarate metabolism
1. galactarate hydro-lyase (5-dehydro-4-deoxy-D-glucarate-forming) (rxn03887_c), EC 4.2.1.42
   D-Mucic acid -> H2O + 5-Dehydro-4-deoxy-D-glucarate  (cytosol)
   Genes: 240427_._19_._peg_._2648
2. rxn07493 (rxn07493_c), EC 2.7.7.-, 2.7.7.69
   Phosphate + H+ + GDP-L-galactose <-> GDP + L-Galactose 1-phosphate  (cytosol)
   Genes: 240427_._19_._peg_._2507

2-deoxy-D-glucose 6-phosphate degradation
1. 2-deoxy-D-gluconate 3-dehydrogenase (rxn02842_c), EC 1.1.1.125
   NAD + 2-Deoxy-D-gluconate <-> NADH + H+ + 3-Dehydro-2-deoxy-D-gluconate  (cytosol)
   Genes: 240427_._19_._peg_._1346 or 240427_._19_._peg_._655

pyruvate fermentation to opines
1. N-(D-1-carboxyethyl)-beta-alanine:NAD+ oxidoreductase (beta-alanine-forming) (rxn00655_c), EC 1.5.1.26
   H2O + NAD + beta-Alanopine <-> NADH + Pyruvate + H+ + beta-Alanine  (cytosol)
   Genes: 240427_._19_._peg_._2510

L-proline biosynthesis II (from arginine)
1. L-Citrulline N5-carbamoyldihydrolase (rxn00465_c), EC 3.5.1.20
   H2O + 2 H+ + Citrulline <-> CO2 + NH3 + Ornithine  (cytosol)
   Genes: 240427_._19_._peg_._630

poly(ribitol phosphate) wall teichoic acid biosynthesis I (B. subtilis)
1. UDP-N-acetyl-D-mannosamine:N-acetyl-beta-D-glucosaminyldiphosphoundecaprenol beta-1,4-N-acetylmannosaminyltransferase (rxn03852_c), EC 2.4.1.187
   UDP-N-acetyl-D-mannosamine + Undecaprenyl diphospho N-acetyl-glucosamine <-> UDP + N-Acetyl-beta-D-mannosaminyl-1,4-N-acetyl-D- glucosaminyldiphosphoundecaprenol  (cytosol)
   Genes: 240427_._19_._peg_._74

Steroid biosynthesis
1. rxn07312 (rxn07312_c), EC 2.1.1.41
   S-Adenosyl-L-methionine + Cycloartenol <-> S-Adenosyl-homocysteine + H+ + 24-Methylenecycloartanol  (cytosol)
   Genes: 240427_._19_._peg_._2509
2. S-Adenosyl-L-methionine:zymosterol C-methyltransferase (rxn03063_c), EC 2.1.1.41
   S-Adenosyl-L-methionine + Zymosterol <-> S-Adenosyl-homocysteine + H+ + Fecosterol  (cytosol)
   Genes: 240427_._19_._peg_._2509

Sphingolipid metabolism
1. Sphingomyelin cholinephosphohydrolase (rxn01844_c), EC 3.1.4.12
   H2O + Sphingomyelin <-> H+ + Ceramide + Phosphocholine  (cytosol)
   Genes: 240427_._19_._peg_._638

fructan biosynthesis
1. sucrose:sucrose 1'-beta-D-fructosyltransferase (rxn00012_c), EC 2.4.1.99
   2 Sucrose <-> D-Glucose + 1F-beta-D-Fructosylsucrose  (cytosol)
   Genes: 240427_._19_._peg_._260 or 240427_._19_._peg_._73

glycerol degradation I
1. glycerol transport in/out via diffusion reversible (rxn05581_c)
   Glycerol [cytosol] <-> Glycerol [extracellular]
   Genes: 240427_._19_._peg_._1345 or 240427_._19_._peg_._1577 or 240427_._19_._peg_._2968 or 240427_._19_._peg_._308 or 240427_._19_._peg_._309

citrate lyase activation
1. ATP:3'-dephospho-CoA 5-triphosphoribosyltransferase (rxn09320_c), EC 2.4.2.52, 2.7.8.25
   ATP + Dephospho-CoA <-> Adenine + 2'-(5''-triphosphoribosyl)-3'-dephospho-CoA  (cytosol)
   Genes: 240427_._19_._peg_._2134

Clavulanic acid biosynthesis
1. rxn03762 (rxn03762_c), EC 2.5.1.66
   L-Arginine + Glyceraldehyde3-phosphate <-> Phosphate + H+ + L-N2-(2-Carboxyethyl)arginine  (cytosol)
   Genes: 240427_._19_._peg_._108 or 240427_._19_._peg_._2144

Aminobenzoate degradation
1. Acylamide aminohydrolase (rxn03869_c), EC 3.5.1.4
   H2O + Benzamide -> NH3 + Benzoate  (cytosol)
   Genes: 240427_._19_._peg_._1385
2. rxn07622 (rxn07622_c), EC 3.7.1.-
   H2O + Dihydrophloroglucinol <-> H+ + 3-Hydroxy-5-oxohexanoate  (cytosol)
   Genes: 240427_._19_._peg_._1560

acetyl-CoA fermentation to butanoate II
1. (S)-3-Hydroxybutanoyl-CoA:NADP+ oxidoreductase (rxn03861_c), EC 1.1.1.157, 1.1.1.36
   NADP + 3-Hydroxybutanoyl-CoA <-> NADPH + 2 H+ + Acetoacetyl-CoA  (cytosol)
   Genes: 240427_._19_._peg_._163 or 240427_._19_._peg_._201 or 240427_._19_._peg_._2987 or 240427_._19_._peg_._960

Synthesis and degradation of ketone bodies
1. acetyl-CoA:acetoacetyl-CoA C-acetyltransferase (thioester-hydrolysing, carboxymethyl-forming) (rxn01454_c), EC 2.3.3.10, 4.1.3.5
   H2O + Acetyl-CoA + Acetoacetyl-CoA -> CoA + H+ + HMG-CoA  (cytosol)
   Genes: 240427_._19_._peg_._2333

1,3-propanediol biosynthesis (engineered)
1. D-glucose transport in via proton symport (rxn05573_c)
   D-Glucose [extracellular] + H+ [extracellular] <-> D-Glucose [cytosol] + H+ [cytosol]
   Genes: 240427_._19_._peg_._1722

Lipoic acid metabolism
1. ATP:lipoate adenylyltransferase (rxn07584_c), EC 2.7.7.63
   ATP + Lipoate <-> PPi + Lipoyl-AMP  (cytosol)
   Genes: 240427_._19_._peg_._1624 or 240427_._19_._peg_._717 or 240427_._19_._peg_._718

DDT degradation
1. rxn06905 (rxn06905_c), EC 3.7.1.-
   H2O + 6-Oxo-2-hydroxy-7-(4'-chlorophenyl)-3,8,8-trichloroocta-2E,4E,7E- trienoate <-> H+ + 2-(4'-Chlorophenyl)-3,3-dichloropropenoate + 2-Hydroxy-3-chloropenta-2,4-dienoate  (cytosol)
   Genes: 240427_._19_._peg_._1560

Selenocompound metabolism
1. selenophosphate:L-seryl-tRNASec selenium transferase (rxn09244_c), EC 2.9.1.1
   H+ + Selenophosphate + L-Seryl-tRNA(Sec) <-> Phosphate + L-Selenocysteinyl-tRNA(Sec)  (cytosol)
   Genes: 240427_._19_._peg_._1534 or 240427_._19_._peg_._2061

Flavone and flavonol biosynthesis
1. S-Adenosyl-L-methionine:5,7,4'-trihydroxyflavone 4'-O-methyltransferase (rxn02548_c), EC 2.1.1.75
   S-Adenosyl-L-methionine + Apigenin <-> S-Adenosyl-homocysteine + H+ + Acacetin  (cytosol)
   Genes: 240427_._19_._peg_._1192

rubber biosynthesis
1. Farnesyl diphosphate:Isopentenyl diphosphate farnesyl cistransferase (rxn03843_c), EC 2.5.1.-
   Isopentenyldiphosphate + Farnesyldiphosphate -> PPi + H+ + trans,trans,cis-Geranylgeranyl diphosphate  (cytosol)
   Genes: 240427_._19_._peg_._2350

Nitrogen metabolism
1. nitrite:NADP+ oxidoreductase (rxn00572_c), EC 1.7.1.2, 1.7.1.3
   H2O + NADP + Nitrite <-> NADPH + H+ + Nitrate  (cytosol)
   Genes: 240427_._19_._peg_._479

Biotin metabolism
1. N6-D-Biotinyl-L-lysine amidohydrolase (rxn00795_c), EC 3.5.1.12
   H2O + Biocytin <-> L-Lysine + BIOT  (cytosol)
   Genes: 240427_._19_._peg_._521

sophoraflavanone G biosynthesis
1. dimethylallyl-diphosphate:leachianone-G 2''-dimethylallyltransferase (rxn14090_c), EC 2.5.1.71
   DMAPP + Leachianone G <-> PPi + H+ + Sophoraflavanone G  (cytosol)
   Genes: 240427_._19_._peg_._2723

Valine, leucine and isoleucine biosynthesis
1. (R)-2,3-Dihydroxy-3-methylpentanoate hydro-lyase (rxn03437_c), EC 4.2.1.9
   2,3-Dihydroxy-3-methylvalerate -> H2O + 3MOP  (cytosol)
   Genes: 240427_._19_._peg_._1002 or 240427_._19_._peg_._1937

heterolactic fermentation
1. rxn11040 (rxn11040_c), EC 1.1.1.343, 1.1.1.44
   NAD + 6-Phospho-D-gluconate <-> NADH + CO2 + D-Ribulose5-phosphate  (cytosol)
   Genes: 240427_._19_._peg_._1097 or 240427_._19_._peg_._145

ATP biosynthesis
1. F(1)-ATPase (rxn10042_c), EC 3.6.3.14, 7.1.2.2
   ADP [cytosol] + Phosphate [cytosol] + 4 H+ [extracellular] <-> H2O [cytosol] + ATP [cytosol] + 3 H+ [cytosol]
   Genes: 240427_._19_._peg_._2138 and 240427_._19_._peg_._2139 and 240427_._19_._peg_._2140 and 240427_._19_._peg_._2141 and 240427_._19_._peg_._2142

adenosylcobalamin biosynthesis II (aerobic)
1. S-adenosyl-L-methionine:uroporphyrinogen-III C-methyltransferase (rxn05005_c), EC 2.1.1.107
   S-Adenosyl-L-methionine + UroporphyrinogenIII <-> S-Adenosyl-homocysteine + H+ + Precorrin 1  (cytosol)
   Genes: 240427_._19_._peg_._1563
2. S-adenosyl-L-methionine:precorrin-1 C-methyltransferase (rxn05006_c), EC 2.1.1.107
   S-Adenosyl-L-methionine + Precorrin 1 <-> S-Adenosyl-homocysteine + Precorrin 2  (cytosol)
   Genes: 240427_._19_._peg_._1563

D-Alanine metabolism
1. alanine racemase (rxn00283_c), EC 5.1.1.1
   L-Alanine <-> D-Alanine  (cytosol)
   Genes: 240427_._19_._peg_._99 or 240427_._19_._peg_._2794
2. D-AlanineD-Alanine ligase (ADP-forming) (rxn00851_c), EC 6.3.2.4
   ATP + 2 D-Alanine -> ADP + Phosphate + H+ + Ala-Ala  (cytosol)

Dioxin degradation
1. 2-Hydroxy-6-oxo-(2'-aminophenyl)-hexa-2,4-dienoate benzoylhydrolase (rxn03666_c), EC 3.7.1.-, 3.7.1.13
   H2O + 2-Hydroxy-6-oxo-(2'-aminophenyl)-hexa-2,4-dienoate <-> H+ + Anthranilate + Oxopent-4-enoate  (cytosol)
   Genes: 240427_._19_._peg_._1560

Lipopolysaccharide biosynthesis
1. CTP:3-deoxy-D-manno-octulosonate cytidylyltransferase (rxn02405_c), EC 2.7.7.38
   CTP + KDO -> PPi + H+ + CMP-KDO  (cytosol)
   Genes: 240427_._19_._peg_._2351

superpathway of methylglyoxal degradation
1. D-lactate dehydrogenase (rxn08783_c), EC 1.1.-.-, 1.1.2.4, 1.1.5.-
   D-Lactate + Ubiquinone-8 -> Pyruvate + Ubiquinol-8  (cytosol)
   Genes: 240427_._19_._peg_._1538 or 240427_._19_._peg_._1985 or 240427_._19_._peg_._2343 or 240427_._19_._peg_._2563

aerobic respiration I (cytochrome c)
1. dihydronicotinamide adenine dinucleotide-coenzyme Q reductase (rxn08975_c), EC 1.6.5.2, 1.6.5.3, 1.6.5.9
   NADH + H+ + Ubiquinone-8 -> NAD + Ubiquinol-8  (cytosol)
   Genes: 240427_._19_._peg_._832

dibenzothiophene desulfurization
1. 2'-hydroxybiphenyl-2-sulfinate sulfohydrolase (rxn05060_c), EC 3.13.1.3
   H2O + 2'-Hydroxybiphenyl-2-sulfinate <-> Sulfite + 2-Biphenylol  (cytosol)
   Genes: 240427_._19_._peg_._514 or 240427_._19_._peg_._515

Toluene degradation
1. (3S)-3-Hydroxyacyl-CoA:NAD+ oxidoreductase (rxn03860_c), EC 1.1.1.35
   NAD + (Hydroxymethylphenyl)succinyl-CoA <-> NADH + H+ + Benzoylsuccinyl-CoA  (cytosol)
   Genes: 240427_._19_._peg_._163 or 240427_._19_._peg_._201 or 240427_._19_._peg_._2987 or 240427_._19_._peg_._377 or 240427_._19_._peg_._960

Carotenoid biosynthesis
1. violaxanthin-neoxanthin isomerase (epoxide-opening) (rxn04757_c), EC 5.3.99.9
   Violaxanthin <-> Neoxanthin  (cytosol)
   Genes: 240427_._19_._peg_._1961 or 240427_._19_._peg_._311
2. violaxanthin-neoxanthin isomerase (epoxide-opening) (rxn04760_c), EC 5.3.99.9
   9'-cis-Neoxanthin <-> 9-cis-Violaxanthin  (cytosol)
   Genes: 240427_._19_._peg_._1961 or 240427_._19_._peg_._311

Cyanoamino acid metabolism
1. (Z)-phenylacetaldehyde-oxime hydro-lyase (rxn07454_c), EC 4.99.1.7
   (Z)-Phenylacetaldehyde oxime <-> H2O + Benzyl cyanide  (cytosol)
   Genes: 240427_._19_._peg_._99

Metabolism of xenobiotics by cytochrome P450
1. Trichloroethanol:NAD+ oxidoreductase (rxn04908_c), EC 1.1.1.1
   NADH + H+ + Chloral hydrate <-> H2O + NAD + Trichloroethanol  (cytosol)
   Genes: 240427_._19_._peg_._1039 or 240427_._19_._peg_._1050 or 240427_._19_._peg_._1461 or 240427_._19_._peg_._2103 or 240427_._19_._peg_._2458 or 240427_._19_._peg_._2524 or 240427_._19_._peg_._2747 or 240427_._19_._peg_._747

Glycosphingolipid biosynthesis - ganglio series
1. CMP-N-acetylneuraminate:alpha-N-acetylneuraminyl-2,3-beta-D-galactoside alpha-2,8-N-acetylneuraminyltransferase (rxn06735_c), EC 2.4.99.8
   CMP-N-acetylneuraminate + GM3 <-> CMP + H+ + GD3  (cytosol)
   Genes: 240427_._19_._peg_._2690

L-methionine salvage from L-homocysteine
1. S-methylmethionine homocysteine transmethylase (rxn08703_c), EC 2.1.1.10
   Homocysteine + S-Methyl-L-methionine <-> 2 L-Methionine + H+  (cytosol)
   Genes: 240427_._19_._peg_._1290 or 240427_._19_._peg_._1503

Zeatin biosynthesis
1. 2-Isopentenyl-diphosphate:ATP delta2-isopentenyltransferase (rxn07841_c), EC 2.5.1.-, 2.5.1.112
   ATP + DMAPP <-> PPi + H+ + Isopentenyl-ATP  (cytosol)
   Genes: 240427_._19_._peg_._785
2. 2-Isopentenyl-diphosphate:ADP delta2-isopentenyltransferase (rxn07842_c), EC 2.5.1.-, 2.5.1.112
   ADP + DMAPP <-> PPi + H+ + Isopentenyl-ADP  (cytosol)
   Genes: 240427_._19_._peg_._785

long-chain fatty acid activation
1. acyl-coenzyme A ligase (rxn09449_c), EC 6.2.1.3
   ATP + CoA + ocdca -> PPi + AMP + H+ + strcoa  (cytosol)
   Genes: 240427_._19_._peg_._1945
2. acyl-coenzyme A ligase (rxn05736_c), EC 6.2.1.3
   ATP + CoA + Myristic acid -> PPi + AMP + H+ + Myristoyl-CoA  (cytosol)
   Genes: 240427_._19_._peg_._1945

L-lysine biosynthesis V
1. rxn04658 (rxn04658_c), EC 1.2.1.-
   NADPH + H+ + N2-Acetyl-L-aminoadipyl-delta-phosphate -> NADP + Phosphate + N2-Acetyl-L-aminoadipate semialdehyde  (cytosol)
   Genes: 240427_._19_._peg_._1634

Sesquiterpenoid and triterpenoid biosynthesis
1. (2E,6E)-farnesyl-diphosphate lyase [(3E,6E)-alpha-farnesene-forming] (rxn14294_c), EC 4.2.3.46
   Farnesyldiphosphate <-> PPi + H+ + alpha-Farnesene  (cytosol)
   Genes: 240427_._19_._peg_._783

Drug metabolism - other enzymes
1. 5-fluorouridine monophosphate:diphosphate phospho-alpha-D-ribosyl-transferase (rxn11759_c), EC 2.4.2.10
   PRPP + 5-FU <-> PPi + 5-Fluorouridine monophosphate  (cytosol)
   Genes: 240427_._19_._peg_._2827
2. 5'-deoxy-5-fluorocytidine aminohydrolase (rxn11749_c), EC 3.5.4.5
   H2O + H+ + 5'-Deoxy-5-fluorocytidine <-> NH3 + Doxifluridine  (cytosol)
   Genes: 240427_._19_._peg_._1773 or 240427_._19_._peg_._2693

Styrene degradation
1. AMID5 (rxn03839_c), EC 3.5.1.4
   H2O + Acrylamide -> NH3 + Acrylate  (cytosol)
   Genes: 240427_._19_._peg_._1385

C5-Branched dibasic acid metabolism
1. methyloxaloacetate carboxy-lyase (2-oxobutanoate-forming) (rxn00736_c), EC 4.1.1.3
   CO2 + 2-Oxobutyrate <-> H+ + Methyloxaloacetate  (cytosol)
   Genes: 240427_._19_._peg_._2643

sedoheptulose bisphosphate bypass
1. ATP:Sedoheptulose 7-phosphate 1-phosphotransferase (rxn01343_c), EC 2.7.1.11
   ATP + Sedoheptulose7-phosphate <-> ADP + H+ + Sedoheptulose 1,7-bisphosphate  (cytosol)
   Genes: 240427_._19_._peg_._1882 or 240427_._19_._peg_._2813

pentose phosphate pathway (oxidative branch) I
1. D-glucose-6-phosphate:NADP+ 1-oxidoreductase (rxn00604_c), EC 1.1.1.363, 1.1.1.49
   NADP + D-glucose-6-phosphate <-> NADPH + H+ + 6-phospho-D-glucono-1-5-lactone  (cytosol)
   Genes: 240427_._19_._peg_._1103

superpathway of pentose and pentitol degradation
1. D-Arabinonate hydro-lyase (rxn02172_c), EC 4.2.1.5
   D-Arabinonate <-> H2O + 2-Dehydro-3-deoxy-D-xylonate  (cytosol)
   Genes: 240427_._19_._peg_._1108

L-isoleucine degradation I
1. (S)-3-methyl-2-oxopentanoate:NAD+ 2-oxidoreductase (CoA-methylbutanoylating) (rxn02269_c), EC 1.2.1.-, 1.2.1.25
   NAD + CoA + 3MOP -> NADH + CO2 + 2-Methylbutyryl-CoA  (cytosol)

enterobacterial common antigen biosynthesis
1. UDP-N-acetyl-D-glucosamine:undecaprenyl-phosphate N-acetyl-D-glucosamine phosphotransferase (rxn08040_c), EC 2.7.8.33
   UDP-N-acetylglucosamine + Undecaprenylphosphate -> UMP + Undecaprenyl diphospho N-acetyl-glucosamine  (cytosol)

L-leucine degradation I
1. 4-methyl-2-oxopentanoate:NAD+ oxidoreductase (CoA-mehtylpropanoylating) (rxn01207_c), EC 1.2.1.25
   NAD + CoA + 4MOP -> NADH + CO2 + Isovaleryl-CoA  (cytosol)